1235835.0 (lanl/friendlyNets): Galactose metabolism
Organism: Anaerotruncus sp. G3(2012)
11 reactions and 13 genes.
The model file names no subsystems; reactions are grouped by the subsystem or pathway that their identifiers have in BiGG, VMH, KEGG or MetaCyc, so a group may be only a fragment of its pathway.

1. UDPglucose 4-epimerase (rxn00214_c0), EC 5.1.3.2
   UDP-glucose <=> UDP-galactose  (cytosol)
   Genes: EOS59156.1 or EOS57402.1

2. UDPglucose:alpha-D-galactose-1-phosphate uridylyltransferase (rxn00701_c0), EC 2.7.7.12
   UDP-glucose + D-Galactose 1-phosphate <=> UDP-galactose + Glucose-1-phosphate  (cytosol)
   Genes: EOS57403.1 or EOS63902.1

3. Galactitol-1-phosphate:NAD oxidoreductase (rxn03856_c0), EC 1.1.1.-, 1.1.1.251
   NAD + Galactitol 1-phosphate <=> NADH + H+ + D-Tagatose 6-phosphate  (cytosol)
   Genes: EOS62925.1

4. ATP:D-tagatose-6-phosphate 1-phosphotransferase (rxn02314_c0), EC 2.7.1.11, 2.7.1.144, 2.7.1.56
   D-Tagatose 6-phosphate + ATP => D-Tagatose 1,6-biphosphate + ADP + H+  (cytosol)
   Genes: EOS64160.1 or EOS59576.1

5. N-Acetyl-D-galactosamine 6-phosphate amidohydrolase (rxn03504_c0), EC 3.5.1.25
   N-Acetyl-D-galactosamine 6-phosphate + H2O <=> D-Galactosamine 6-phosphate + Acetate  (cytosol)
   Genes: EOS64751.1 or EOS59699.1

6. a-galactosidase (stachyose) (rxn02596_c0), EC 3.2.1.22
   Stachyose + H2O => Galactose + Melitose  (cytosol)
   Genes: EOS63943.1 or EOS59398.1

7. melibiose galactohydrolase (rxn00817_c0), EC 3.2.1.22
   Melibiose + H2O <=> D-Glucose + Galactose  (cytosol)
   Genes: EOS63943.1 or EOS59398.1

8. ATP:D-galactose 1-phosphotransferase (rxn00808_c0), EC 2.7.1.6
   ATP + Galactose => ADP + H+ + D-Galactose 1-phosphate  (cytosol)
   Genes: EOS57404.1 or EOS63903.1

9. UTP:alpha-D-galactose-1-phosphate uridylyltransferase (rxn00355_c0), EC 2.7.7.10
   D-Galactose 1-phosphate + UTP => PPi + UDP-galactose  (cytosol)
   Genes: EOS57403.1 or EOS63902.1

10. Raffinose galactohydrolase (rxn00818_c0), EC 3.2.1.22
   Melitose + H2O => Sucrose + Galactose  (cytosol)
   Genes: EOS63943.1 or EOS59398.1

11. rxn03838 (rxn03838_c0), EC 3.2.1.22
   Manninotriose + H2O => Galactose + Melibiose  (cytosol)
   Genes: EOS63943.1 or EOS59398.1